Phospholipid Biosynthesis CL(16:0/19:0cycw7/16:0/17:0cycw7) (SMP0121719, PW123027)

Organism: Pseudomonas aeruginosa
Category: Metabolite Pathway / Metabolic
Propagated by homology from SMP0001408

Description
Phospholipids are membrane components in P. aeruginosa. All phospholipids contain sn-glycerol-3-phosphate esterified with fatty acids at the sn-1 and sn-2 positions. The reaction starts from a glycerone phosphate (dihydroxyacetone phosphate) produced in glycolysis. The glycerone phosphate is transformed into an sn-glycerol 3-phosphate (glycerol 3 phosphate) by NADPH-driven glycerol-3-phosphate dehydrogenase. sn-Glycerol 3-phosphate is transformed to a 1-acyl-sn-glycerol 3-phosphate (lysophosphatidic acid). This can be achieved by an sn-glycerol-3-phosphate acyltransferase that interacts either with a long-chain acyl-CoA or with an acyl-[acp]. The 1-acyl-sn-glycerol 3-phosphate is transformed into a 1,2-diacyl-sn-glycerol 3-phosphate (phosphatidic acid) through a 1-acylglycerol-3-phosphate O-acyltransferase. This compound is then converted into a CPD-diacylglycerol through a CTP phosphatidate cytididyltransferase. CPD-diacylglycerol can be transformed either into an L-1-phosphatidylserine or an L-1-phosphatidylglycerol-phosphate through a phosphatidylserine synthase or a phosphatidylglycerophosphate synthase, respectively. The L-1-phosphatidylserine transforms into L-1-phosphatidylethanolamine through a phosphatidylserine decarboxylase. On the other hand, L-1-phosphatidylglycerol-phosphate gets transformed into an L-1-phosphatidyl-glycerol through a phosphatidylglycerophosphatase. These 2 products combine to produce a cardiolipin and an ethanolamine. The L-1 phosphatidyl-glycerol can also interact with cardiolipin synthase resulting in a glycerol and a cardiolipin.

Reactions and transport
1. Dihydroxyacetone phosphate + Hydrogen Ion + NADPH => NADP + Glycerol 3-phosphate; catalyst: glycerol-3-phosphate dehydrogenase (aerobic); EC 1.1.1.94
2. Glycerol 3-phosphate + CDP-DG(16:0/17:0cycw7) => Cytidine monophosphate + Hydrogen Ion + PGP(16:0/17:0cycw7); EC 2.7.8.5
3. Water + PGP(16:0/17:0cycw7) => PG(16:0/17:0cycw7) + Phosphate; catalyst: phosphatidylglycerophosphatase
4. PG(16:0/19:0cycw7) + PG(16:0/17:0cycw7) => Glycerol + CL(16:0/19:0cycw7/16:0/17:0cycw7); catalyst: cardiolipin synthase (clsA); EC 2.7.8.-
5. acyl-[acp] + Glycerol 3-phosphate => a holo-[acyl-carrier protein] + LPA(16:0/0:0); catalyst: Glycerol-3-phosphate acyltransferase (plsB); EC 2.3.1.15
6. LPA(16:0/0:0) + acyl-[acp] => a holo-[acyl-carrier protein] + PA(16:0/19:0cycw7); EC 2.3.1.51
7. Cytidine triphosphate + Hydrogen Ion + PA(16:0/19:0cycw7) => CDP-DG(16:0/19:0cycw7) + Pyrophosphate
8. L-Serine + CDP-DG(16:0/19:0cycw7) => Cytidine monophosphate + PS(16:0/19:0cycw7) + Hydrogen Ion
9. PS(16:0/19:0cycw7) + Hydrogen Ion => Carbon dioxide + PE(16:0/19:0cycw7); catalyst: Phosphatidylserine decarboxylase proenzyme (psd)
10. PG(16:0/17:0cycw7) + PE(16:0/19:0cycw7) => Ethanolamine + CL(16:0/19:0cycw7/16:0/17:0cycw7)
11. LPA(16:0/0:0) + 11,12-Methyleneoctadecanoyl-CoA => Coenzyme A + PA(16:0/19:0cycw7)
12. Palmityl-CoA + Glycerol 3-phosphate => Coenzyme A + LPA(16:0/0:0); catalyst: Glycerol-3-phosphate acyltransferase (plsB)

Linked pathways
Glycolysis and Pyruvate Dehydrogenase (SMP0000807) via Dihydroxyacetone phosphate

Proteins
Cardiolipin synthase A (clsA, B7V5T6); acyl-[acp]; Phosphatidylserine decarboxylase proenzyme (psd, A6VD70); Glycerol-3-phosphate acyltransferase (plsB, B7V2U0)

Metabolites
11,12-Methyleneoctadecanoyl-CoA; CDP-DG(16:0/17:0cycw7); CDP-DG(16:0/19:0cycw7); CL(16:0/19:0cycw7/16:0/17:0cycw7); Carbon dioxide; Coenzyme A; Cytidine monophosphate; Cytidine triphosphate; Dihydroxyacetone phosphate; Ethanolamine; Glycerol; Glycerol 3-phosphate; Hydrogen Ion; L-Serine; LPA(16:0/0:0); NADP; NADPH; PA(16:0/19:0cycw7); PE(16:0/19:0cycw7); PG(16:0/17:0cycw7); PG(16:0/19:0cycw7); PGP(16:0/17:0cycw7); PS(16:0/19:0cycw7); Palmityl-CoA; Phosphate; Pyrophosphate; Water; a holo-[acyl-carrier protein]

References
PMID 17038190, PMID 28767643, PMID 8654980, PMID 10984043, PMID 19047519